Model Exported from COBRA Toolbox (Ampholyt/ppa-yli-comparison): Tryptophan metabolism
Organism: Yarrowia lipolytica CLIB122
11 reactions and 8 genes.

1. L-tryptophan:oxygen 2,3-oxidoreductase (decyclizing)
   oxygen + L-tryptophan => N-formyl-L-kynurenine  (cytoplasm)
   Genes: YALI0F26455g

2. N-formyl-L-kynurenine amidohydrolase
   H2O + N-formyl-L-kynurenine => H+_p+1 + formate + L-kynurenine  (cytoplasm)
   Genes: YALI0E28787g

3. kynurenine 3-monooxygenase
   H+_p+1 + NADPH + oxygen + L-kynurenine => H2O + NADP(+) + 3-hydroxy-L-kynurenine  (cytoplasm)
   Genes: YALI0D09867g

4. 3-hydroxy-L-kynurenine hydrolase
   H2O + 3-hydroxy-L-kynurenine => 3-hydroxyanthranilate + L-alanine  (cytoplasm)
   Genes: YALI0B22902g

5. 3-hydroxyanthranilate 3,4-dioxygenase
   oxygen + 3-hydroxyanthranilate => H+_p+1 + 2-amino-3-carboxymuconate-6-semialdehyde  (cytoplasm)
   Genes: YALI0B02852g

6. kynurenine aminotransferase
   pyruvate + L-kynurenine <=> L-alanine + kynurenic acid  (cytoplasm)
   Genes: YALI0E28787g

7. spontaneous kynurenic acid to quinaldic acid
   kynurenic acid => quinaldic acid  (cytoplasm)

8. kynureninase
   H2O + L-kynurenine => H+_p+1 + L-alanine + anthranilate  (cytoplasm)
   Genes: YALI0B22902g

9. tryptophan transaminase
   2-oxoglutarate + L-tryptophan => L-glutamate + indole-3-pyruvate  (cytoplasm)
   Genes: YALI0E20977g

10. tryptophanyl-tRNA synthetase
   ATP + L-tryptophan + tRNA(Trp) => AMP + diphosphate + Trp-tRNA(Trp)_C26H31N7O11PR(C5H8O6PR)n  (cytoplasm)
   Genes: YALI0B08943g

11. tryptophanyl-tRNA synthetase
   ATP + L-tryptophan + tRNA(Trp), mitchondrial => AMP + diphosphate + Trp-tRNA(Trp)_C26H31N7O11PR(C5H8O6PR)n  (cytoplasm)
   Genes: YALI0C18425g

Genes: YALI0B22902g, YALI0B02852g, YALI0D09867g, YALI0F26455g, YALI0E28787g, YALI0E20977g, YALI0B08943g, YALI0C18425g